Cardiolipin Biosynthesis CL(20:2(11Z,14Z)/18:4(6Z,9Z,12Z,15Z)/22:6(4Z,7Z,10Z,13Z,16Z,19Z)/18:0) (SMP0706912)

Organism: Rattus norvegicus
Category: Metabolite Pathway / Metabolic

Description:
Cardiolipin (CL) is an important component of the inner mitochondrial membrane where it constitutes about 20% of the total lipid composition. It is essential for the optimal function of numerous enzymes that are involved in mitochondrial energy metabolism (Wikipedia). Cardiolipin biosynthesis occurs mainly in the mitochondria, but there also exists an alternative synthesis route for CDP-diacylglycerol that takes place in the endoplasmic reticulum. This second route may supplement this pathway. All membrane-localized enzymes are coloured dark green in the image. First, dihydroxyacetone phosphate (or glycerone phosphate) from glycolysis is used by the cytosolic enzyme glycerol-3-phosphate dehydrogenase [NAD(+)] to synthesize sn-glycerol 3-phosphate. Second, the mitochondrial outer membrane enzyme glycerol-3-phosphate acyltransferase esterifies an acyl-group to the sn-1 position of sn-glycerol 3-phosphate to form 1-acyl-sn-glycerol 3-phosphate (lysophosphatidic acid or LPA). Third, the enzyme 1-acyl-sn-glycerol-3-phosphate acyltransferase converts LPA into phosphatidic acid (PA or 1,2-diacyl-sn-glycerol 3-phosphate) by esterifying an acyl-group to the sn-2 position of the glycerol backbone. PA is then transferred to the inner mitochondrial membrane to continue cardiolipin synthesis. Fourth, magnesium-dependent phosphatidate cytidylyltransferase catalyzes the conversion of PA into CDP-diacylglycerol. Fifth, CDP-diacylglycerol--glycerol-3-phosphate 3-phosphatidyltransferase synthesizes phosphatidylglycerophosphate (PGP). Sixth, phosphatidylglycerophosphatase and protein-tyrosine phosphatase dephosphorylates PGP to form phosphatidylglycerol (PG). Last, cardiolipin synthase catalyzes the synthesis of cardiolipin by transferring a phosphatidyl group from a second CDP-diacylglycerol to PG. It requires a divalent metal cation cofactor.

References:
PMID 15057822, PMID 22673903, PMID 15489334, PMID 15632090